Enterobacter_aerogenes (ChildrenGutMicrobialGEMs): One carbon pool by folate
Organism: Klebsiella aerogenes
7 reactions and 5 genes.

1. 5-methyltetrahydrofolate:NADP+ oxidoreductase, EC 1.5.1.20
   NADP + 5-Methyltetrahydrofolate <-> H+ + NADPH + 5-10-Methylenetetrahydrofolate  (cytosol)
   Genes: kb|g.55.peg.402
   KEGG R01224

2. 5-methyltetrahydrofolate:NAD+ oxidoreductase, EC 1.5.1.20
   NAD + 5-Methyltetrahydrofolate <-> H+ + NADH + 5-10-Methylenetetrahydrofolate  (cytosol)
   Genes: kb|g.55.peg.402
   KEGG R07168

3. 5,10-methylenetetrahydrofolate:NADP+ oxidoreductase, EC 1.5.1.5
   NADP + 5-10-Methylenetetrahydrofolate <-> NADPH + 5-10-Methenyltetrahydrofolate  (cytosol)
   Genes: (kb|g.55.peg.1292) and (kb|g.55.peg.1292)
   KEGG R01220

4. 5,10-Methenyltetrahydrofolate 5-hydrolase(decyclizing), EC 3.5.4.9
   H2O + 5-10-Methenyltetrahydrofolate <-> H+ + 10-Formyltetrahydrofolate  (cytosol)
   Genes: (kb|g.55.peg.1292) and (kb|g.55.peg.1292)
   KEGG R01655

5. 5-Formyltetrahydrofolate cyclo-ligase (ADP-forming), EC 6.3.3.2
   ATP + 5-Formyltetrahydrofolate -> ADP + Phosphate + 5-10-Methenyltetrahydrofolate  (cytosol)
   Genes: kb|g.55.peg.4426
   KEGG R02301

6. 5,6,7,8-Tetrahydrofolate:NADP+ oxidoreductase, EC 1.5.1.3
   NADP + Tetrahydrofolate <-> H+ + NADPH + Dihydrofolate  (cytosol)
   Genes: ((kb|g.55.peg.1313)) or ((kb|g.55.peg.2666))
   KEGG R00939

7. Dihydrofolate:NADP+ oxidoreductase, EC 1.5.1.3
   NADP + Dihydrofolate <-> H+ + NADPH + Folate  (cytosol)
   Genes: ((kb|g.55.peg.1313)) or ((kb|g.55.peg.2666))
   KEGG R02236

Genes: kb|g.55.peg.402, kb|g.55.peg.1292, kb|g.55.peg.1313, kb|g.55.peg.2666, kb|g.55.peg.4426